isopropanol biosynthesis (engineered) in Nostoc punctiforme
Subsystem of Nostoc-punctiforme (paromita98/RECONSTRUCTION-OF-GENOME-SCALE-METABOLIC-MODEL), a genome-scale metabolic model of Nostoc punctiforme. It holds 3 reactions.

reaction | equation | compartment | EC | gene rule | PMID
Acetyl-CoA:acetyl-CoA C-acetyltransferase | 2 Acetyl-CoA <-> CoA + Acetoacetyl-CoA | cytosol | 2.3.1.16, 2.3.1.9 | - | -
butanoyl-CoA:acetyl-CoA C-butanoyltransferase | Acetyl-CoA + Butyryl-CoA <-> CoA + 3-Oxohexanoyl-CoA | cytosol | 2.3.1.16 | - | -
pyruvate ferredoxin oxidoreductase | H+ + CO2 + Acetyl-CoA + 2 Reducedferredoxin <-> Pyruvate + CoA + 2 Oxidizedferredoxin | cytosol | 1.2.7.1 | - | -